Pathway: 2-Oxocarboxylic acid metabolism - Brevundimonas mediterranea
KEGG pathway bmed01210
Organism: Brevundimonas mediterranea (Prokaryotes > Bacteria > Alphaproteobacteria > Brevundimonas)
Derived from the reference map by orthology, which does not show that the pathway is active here.
Class: Pathway map

2-Oxocarboxylic acids, also called 2-oxo acids and alpha-keto acids, are the most elementary set of metabolites that includes pyruvate (2-oxopropanoate), 2-oxobutanoate, oxaloacetate (2-oxosuccinate) and 2-oxoglutarate. This diagram illustrates the architecture of chain extension and modification reaction modules for 2-oxocarboxylic acids. The chain extension module RM001 is a tricarboxylic pathway where acetyl-CoA derived carbon is used to extend the chain length by one. The chain modification modules RM002 (including RM032) and RM033, together with a reductive amination step (RC00006 or RC00036), generate basic and branched-chain amino acids, respectively. The modification module RM030 is used in the biosynthesis of glucosinolates, a class of plant secondary metabolites, for conversion to oxime followed by addition of thio-glucose moiety. Furthermore, the chain extension from 2-oxoadipate to 2-oxosuberate is followed by coenzyme B biosynthesis in methonogenic archaea.

Valine/isoleucine biosynthesis, pyruvate => valine / 2-oxobutanoate => isoleucine (module M00019, complete in this genome)
1. Pyruvate => (S)-2-Acetolactate. (S)-2-Acetolactate + CO2 <=> 2 Pyruvate (R00226, EC 2.2.1.6). Catalysed by acetolactate synthase I/II/III large subunit: GYM46_03910; acetolactate synthase II small subunit: GYM46_03905.
2. (S)-2-Acetolactate <=> 3-Hydroxy-3-methyl-2-oxobutanoic acid (R05071, EC 1.1.1.86). Catalysed by ketol-acid reductoisomerase: ilvC (GYM46_03915), ilvC (GYM46_14955).
3. 3-Hydroxy-3-methyl-2-oxobutanoic acid => (R)-2,3-Dihydroxy-3-methylbutanoate. (R)-2,3-Dihydroxy-3-methylbutanoate + NADP+ <=> 3-Hydroxy-3-methyl-2-oxobutanoic acid + NADPH + H+ (R04440, EC 1.1.1.86). Catalysed by ketol-acid reductoisomerase: ilvC.
  Alternative to steps 2-3: (S)-2-Acetolactate => (R)-2,3-Dihydroxy-3-methylbutanoate. (R)-2,3-Dihydroxy-3-methylbutanoate + NADP+ <=> (S)-2-Acetolactate + NADPH + H+ (R04439, EC 1.1.1.86). Catalysed by ketol-acid reductoisomerase: ilvC.
4. (R)-2,3-Dihydroxy-3-methylbutanoate => 3-Methyl-2-oxobutanoic acid. (R)-2,3-Dihydroxy-3-methylbutanoate <=> 3-Methyl-2-oxobutanoic acid + H2O (R04441, EC 4.2.1.9). Catalysed by dihydroxy-acid dehydratase: GYM46_03920.
5. 3-Methyl-2-oxobutanoic acid <=> L-Valine. L-Valine + 2-Oxoglutarate <=> 3-Methyl-2-oxobutanoic acid + L-Glutamate (R01214, EC 2.6.1.42). Catalysed by branched-chain amino acid aminotransferase: GYM46_11770.
6. New starting compound: 2-Oxobutanoate => (S)-2-Aceto-2-hydroxybutanoate. Pyruvate + 2-Oxobutanoate <=> (S)-2-Aceto-2-hydroxybutanoate + CO2 (R08648, EC 2.2.1.6). Catalysed by acetolactate synthase I/II/III large subunit: GYM46_03910; acetolactate synthase II small subunit: GYM46_03905.
7. (S)-2-Aceto-2-hydroxybutanoate <=> (R)-3-Hydroxy-3-methyl-2-oxopentanoate (R05069, EC 1.1.1.86). Catalysed by ketol-acid reductoisomerase: ilvC.
8. (R)-3-Hydroxy-3-methyl-2-oxopentanoate => (R)-2,3-Dihydroxy-3-methylpentanoate. (R)-2,3-Dihydroxy-3-methylpentanoate + NADP+ <=> (R)-3-Hydroxy-3-methyl-2-oxopentanoate + NADPH + H+ (R05068, EC 1.1.1.86). Catalysed by ketol-acid reductoisomerase: ilvC.
9. (R)-2,3-Dihydroxy-3-methylpentanoate => (S)-3-Methyl-2-oxopentanoic acid. (R)-2,3-Dihydroxy-3-methylpentanoate <=> (S)-3-Methyl-2-oxopentanoic acid + H2O (R05070, EC 4.2.1.9). Catalysed by dihydroxy-acid dehydratase: GYM46_03920.
10. (S)-3-Methyl-2-oxopentanoic acid <=> L-Isoleucine. L-Isoleucine + 2-Oxoglutarate <=> (S)-3-Methyl-2-oxopentanoic acid + L-Glutamate (R02199, EC 2.6.1.42). Catalysed by branched-chain amino acid aminotransferase: GYM46_11770.

Citrate cycle, first carbon oxidation, oxaloacetate => 2-oxoglutarate (module M00010, complete in this genome)
1. Oxaloacetate + Acetyl-CoA => Citrate. Citrate + CoA <=> Acetyl-CoA + H2O + Oxaloacetate (R00351, EC 2.3.3.1). Catalysed by citrate synthase: GYM46_05890, gltA (GYM46_14855).
2. Citrate => Isocitrate. Citrate <=> cis-Aconitate + H2O (R01325, EC 4.2.1.3). Catalysed by aconitate hydratase: acnA (GYM46_09485). Then: Isocitrate <=> cis-Aconitate + H2O (R01900, EC 4.2.1.3). Catalysed by aconitate hydratase: acnA. Alternatively: Citrate <=> Isocitrate (R01324, EC 4.2.1.3). Catalysed by aconitate hydratase: acnA.
3. Isocitrate => 2-Oxoglutarate. Isocitrate + NADP+ <=> Oxalosuccinate + NADPH + H+ (R01899, EC 1.1.1.42). Catalysed by isocitrate dehydrogenase: GYM46_08460. Then: Oxalosuccinate <=> 2-Oxoglutarate + CO2 (R00268, EC 1.1.1.42). Catalysed by isocitrate dehydrogenase: GYM46_08460. Alternatively: Isocitrate + NADP+ <=> 2-Oxoglutarate + CO2 + NADPH + H+ (R00267, EC 1.1.1.42). Catalysed by isocitrate dehydrogenase: GYM46_08460.

Ornithine biosynthesis, glutamate => ornithine (module M00028, complete in this genome)
1. L-Glutamate => N-Acetyl-L-glutamate. Acetyl-CoA + L-Glutamate <=> CoA + N-Acetyl-L-glutamate (R00259, EC 2.3.1.1). Catalysed by glutamate N-acetyltransferase / amino-acid N-acetyltransferase: argJ (GYM46_08005).
2. N-Acetyl-L-glutamate => N-Acetyl-L-glutamate 5-phosphate. ATP + N-Acetyl-L-glutamate <=> ADP + N-Acetyl-L-glutamate 5-phosphate (R02649, EC 2.7.2.8). Catalysed by acetylglutamate kinase: argB (GYM46_08625).
3. N-Acetyl-L-glutamate 5-phosphate => N-Acetyl-L-glutamate 5-semialdehyde. N-Acetyl-L-glutamate 5-semialdehyde + Orthophosphate + NADP+ <=> N-Acetyl-L-glutamate 5-phosphate + NADPH + H+ (R03443, EC 1.2.1.38). Catalysed by N-acetyl-gamma-glutamyl-phosphate reductase: argC (GYM46_15510).
4. N-Acetyl-L-glutamate 5-semialdehyde => N-Acetylornithine. N-Acetylornithine + 2-Oxoglutarate <=> N-Acetyl-L-glutamate 5-semialdehyde + L-Glutamate (R02283, EC 2.6.1.11). Catalysed by acetylornithine/N-succinyldiaminopimelate aminotransferase: GYM46_06155.
5. N-Acetylornithine => L-Ornithine. N-Acetylornithine + L-Glutamate <=> L-Ornithine + N-Acetyl-L-glutamate (R02282, EC 2.3.1.35). Catalysed by glutamate N-acetyltransferase / amino-acid N-acetyltransferase: argJ.

Leucine biosynthesis, 2-oxoisovalerate => 2-oxoisocaproate (module M00432, complete in this genome)
1. 3-Methyl-2-oxobutanoic acid + Acetyl-CoA => alpha-Isopropylmalate. alpha-Isopropylmalate + CoA <=> Acetyl-CoA + 3-Methyl-2-oxobutanoic acid + H2O (R01213, EC 2.3.3.13). Catalysed by 2-isopropylmalate synthase: GYM46_03900.
2. alpha-Isopropylmalate => (2R,3S)-3-Isopropylmalate. alpha-Isopropylmalate <=> 2-Isopropylmaleate + H2O (R03968, EC 4.2.1.33). Catalysed by 3-isopropylmalate/(R)-2-methylmalate dehydratase large subunit: leuC (GYM46_03895); 3-isopropylmalate/(R)-2-methylmalate dehydratase small subunit: leuD (GYM46_03890). Then: (2R,3S)-3-Isopropylmalate <=> 2-Isopropylmaleate + H2O (R04001, EC 4.2.1.33). Catalysed by 3-isopropylmalate/(R)-2-methylmalate dehydratase large subunit: leuC; 3-isopropylmalate/(R)-2-methylmalate dehydratase small subunit: leuD.
3. (2R,3S)-3-Isopropylmalate => 4-Methyl-2-oxopentanoate. (2R,3S)-3-Isopropylmalate + NAD+ <=> (2S)-2-Isopropyl-3-oxosuccinate + NADH + H+ (R04426, EC 1.1.1.85). Catalysed by 3-isopropylmalate dehydrogenase: leuB (GYM46_03885). Then: 4-Methyl-2-oxopentanoate + CO2 <=> (2S)-2-Isopropyl-3-oxosuccinate (R01652). Non-enzymatic.

Isoleucine biosynthesis, pyruvate => 2-oxobutanoate (module M00535, partly present)
1. Pyruvate => (R)-2-Methylmalate. Reaction R07399. No gene is listed for this step.
2. (R)-2-Methylmalate => 2-Methylmaleate. (R)-2-Methylmalate <=> 2-Methylmaleate + H2O (R03896, EC 4.2.1.35). Catalysed by 3-isopropylmalate/(R)-2-methylmalate dehydratase large subunit: leuC; 3-isopropylmalate/(R)-2-methylmalate dehydratase small subunit: leuD.
3. 2-Methylmaleate => D-erythro-3-Methylmalate. 2-Methylmaleate + H2O <=> D-erythro-3-Methylmalate (R03898, EC 4.2.1.35). Catalysed by 3-isopropylmalate/(R)-2-methylmalate dehydratase large subunit: leuC; 3-isopropylmalate/(R)-2-methylmalate dehydratase small subunit: leuD.
4. D-erythro-3-Methylmalate => 2-Oxobutanoate. 2-Oxobutanoate + CO2 + NADH + H+ <=> D-erythro-3-Methylmalate + NAD+ (R00994, EC 1.1.1.85). Catalysed by 3-isopropylmalate dehydrogenase: leuB.

Further reactions
  L-Aspartate => 4-Phospho-L-aspartate. ATP + L-Aspartate <=> ADP + 4-Phospho-L-aspartate (R00480, EC 2.7.2.4). Catalysed by aspartate kinase: GYM46_06385.
  4-Phospho-L-aspartate => L-Aspartate 4-semialdehyde. L-Aspartate 4-semialdehyde + Orthophosphate + NADP+ <=> 4-Phospho-L-aspartate + NADPH + H+ (R02291, EC 1.2.1.11). Catalysed by aspartate-semialdehyde dehydrogenase: GYM46_08120, GYM46_09570.
  Links 2-Oxoglutarate + L-Phenylalanine and L-Glutamate + Phenylpyruvate. L-Phenylalanine + 2-Oxoglutarate <=> Phenylpyruvate + L-Glutamate (R00694, EC 2.6.1.1). Catalysed by aspartate aminotransferase: GYM46_00005.
  Links 2-Oxoglutarate + L-Tyrosine and L-Glutamate + 3-(4-Hydroxyphenyl)pyruvate. L-Tyrosine + 2-Oxoglutarate <=> 3-(4-Hydroxyphenyl)pyruvate + L-Glutamate (R00734, EC 2.6.1.1). Catalysed by aspartate aminotransferase: GYM46_00005.
  2-Oxoglutarate => Succinyl-CoA. 2-Oxoglutarate + CoA + NAD+ <=> Succinyl-CoA + CO2 + NADH + H+ (R08549, EC 1.2.1.105). Catalysed by 2-oxoglutarate dehydrogenase E1 component: GYM46_06450; dihydrolipoyl dehydrogenase: lpdA (GYM46_02235), lpdA (GYM46_07185), lpdA (GYM46_07770), lpdA (GYM46_08810), lpdA (GYM46_16315); 2-oxoglutarate dehydrogenase E2 component (dihydrolipoamide succinyltransferase): odhB (GYM46_06445).
  2-Oxoadipate => Glutaryl-CoA. 2-Oxoadipate + CoA + NAD+ <=> Glutaryl-CoA + CO2 + NADH + H+ (R01933, EC 1.2.1.-). Catalysed by dihydrolipoyl dehydrogenase: lpdA; 2-oxoglutarate dehydrogenase E2 component (dihydrolipoamide succinyltransferase): odhB.
  Pyruvate => Acetyl-CoA. Pyruvate + CoA + NAD+ <=> Acetyl-CoA + CO2 + NADH + H+ (R00209, EC 1.2.1.104). Catalysed by pyruvate dehydrogenase E1 component subunit alpha: pdhA (GYM46_16335); pyruvate dehydrogenase E1 component subunit beta: GYM46_16330; dihydrolipoyl dehydrogenase: lpdA; pyruvate dehydrogenase E2 component (dihydrolipoyllysine-residue acetyltransferase): GYM46_16325.
  3-Methyl-2-oxobutanoic acid => 2-Methylpropanoyl-CoA. 3-Methyl-2-oxobutanoic acid + CoA + NAD+ <=> 2-Methylpropanoyl-CoA + CO2 + NADH + H+ (R01210, EC 1.2.1.25). Catalysed by 2-oxoisovalerate dehydrogenase E1 component subunit alpha: GYM46_07205; 2-oxoisovalerate dehydrogenase E1 component subunit beta: GYM46_07200; dihydrolipoyl dehydrogenase: lpdA; 2-oxoisovalerate dehydrogenase E2 component (dihydrolipoyl transacylase): GYM46_07195.
  2-Oxobutanoate <=> (S)-2-Aminobutanoate. (S)-2-Aminobutanoate + 2-Oxoglutarate <=> 2-Oxobutanoate + L-Glutamate (R10991, EC 2.6.1.42). Catalysed by branched-chain amino acid aminotransferase: GYM46_11770.
  (S)-3-Methyl-2-oxopentanoic acid => (S)-2-Methylbutanoyl-CoA. (S)-3-Methyl-2-oxopentanoic acid + CoA + NAD+ <=> (S)-2-Methylbutanoyl-CoA + CO2 + NADH + H+ (R03171, EC 1.2.1.25). Catalysed by 2-oxoisovalerate dehydrogenase E1 component subunit alpha: GYM46_07205; 2-oxoisovalerate dehydrogenase E1 component subunit beta: GYM46_07200; dihydrolipoyl dehydrogenase: lpdA; 2-oxoisovalerate dehydrogenase E2 component (dihydrolipoyl transacylase): GYM46_07195.
  Oxaloacetate <=> L-Aspartate. L-Aspartate + 2-Oxoglutarate <=> Oxaloacetate + L-Glutamate (R00355, EC 2.6.1.1). Catalysed by aspartate aminotransferase: GYM46_00005.
  alpha-Isopropylmalate => (2R,3S)-3-Isopropylmalate. (2R,3S)-3-Isopropylmalate <=> alpha-Isopropylmalate (R10170, EC 4.2.1.33). Catalysed by 3-isopropylmalate/(R)-2-methylmalate dehydratase large subunit: leuC; 3-isopropylmalate/(R)-2-methylmalate dehydratase small subunit: leuD.
  (2R,3S)-3-Isopropylmalate => 4-Methyl-2-oxopentanoate. (2R,3S)-3-Isopropylmalate + NAD+ <=> 4-Methyl-2-oxopentanoate + CO2 + NADH + H+ (R10052, EC 1.1.1.85). Catalysed by 3-isopropylmalate dehydrogenase: leuB.
  4-Methyl-2-oxopentanoate <=> L-Leucine. L-Leucine + 2-Oxoglutarate <=> 4-Methyl-2-oxopentanoate + L-Glutamate (R01090, EC 2.6.1.42). Catalysed by branched-chain amino acid aminotransferase: GYM46_11770.
  4-Methyl-2-oxopentanoate => 3-Methylbutanoyl-CoA. 4-Methyl-2-oxopentanoate + CoA + NAD+ <=> 3-Methylbutanoyl-CoA + CO2 + NADH + H+ (R01651, EC 1.2.1.25). Catalysed by 2-oxoisovalerate dehydrogenase E1 component subunit alpha: GYM46_07205; 2-oxoisovalerate dehydrogenase E1 component subunit beta: GYM46_07200; dihydrolipoyl dehydrogenase: lpdA; 2-oxoisovalerate dehydrogenase E2 component (dihydrolipoyl transacylase): GYM46_07195.
  2-(2'-Methylthio)ethylmalic acid <=> 3-(2'-Methylthio)ethylmalic acid (R08620, EC 4.2.1.170). Catalysed by 3-isopropylmalate/(R)-2-methylmalate dehydratase large subunit: leuC.
  Links 2-Oxo-5-methylthiopentanoic acid and Homomethionine. 2-Oxo-5-methylthiopentanoic acid + L-Amino acid <=> Homomethionine + 2-Oxo acid (R08622, EC 2.6.1.-). Catalysed by branched-chain amino acid aminotransferase: GYM46_11770.
  2-(3'-Methylthio)propylmalic acid <=> 3-(3'-Methylthio)propylmalic acid (R08624, EC 4.2.1.170). Catalysed by 3-isopropylmalate/(R)-2-methylmalate dehydratase large subunit: leuC.
  Links 2-Oxo-6-methylthiohexanoic acid and Dihomomethionine. 2-Oxo-6-methylthiohexanoic acid + L-Amino acid <=> Dihomomethionine + 2-Oxo acid (R08626, EC 2.6.1.-). Catalysed by branched-chain amino acid aminotransferase: GYM46_11770.
  2-(4'-Methylthio)butylmalic acid <=> 3-(4'-Methylthio)butylmalic acid (R08628, EC 4.2.1.170). Catalysed by 3-isopropylmalate/(R)-2-methylmalate dehydratase large subunit: leuC.
  2-(5'-Methylthio)pentylmalic acid <=> 3-(5'-Methylthio)pentylmalic acid (R08634, EC 4.2.1.170). Catalysed by 3-isopropylmalate/(R)-2-methylmalate dehydratase large subunit: leuC.
  2-(6'-Methylthio)hexylmalic acid <=> 3-(6'-Methylthio)hexylmalic acid (R08641, EC 4.2.1.170). Catalysed by 3-isopropylmalate/(R)-2-methylmalate dehydratase large subunit: leuC.
  2-(7'-Methylthio)heptylmalic acid <=> 3-(7'-Methylthio)heptylmalic acid (R08645, EC 4.2.1.170). Catalysed by 3-isopropylmalate/(R)-2-methylmalate dehydratase large subunit: leuC.

Modules complete in this genome
  Valine/isoleucine biosynthesis, pyruvate => valine / 2-oxobutanoate => isoleucine (M00019)
  Ornithine biosynthesis, glutamate => ornithine (M00028)
  Citrate cycle, first carbon oxidation, oxaloacetate => 2-oxoglutarate (M00010)
  Citrate cycle, second carbon oxidation, 2-oxoglutarate => oxaloacetate (M00011)
  Leucine biosynthesis, 2-oxoisovalerate => 2-oxoisocaproate (M00432)
  Pyruvate oxidation, pyruvate => acetyl-CoA (M00307)
